One subsystem of AGORA2 Salmonella enterica subsp enterica serovar Agona str 21 H 10, a genome-scale metabolic model of Salmonella enterica subsp enterica serovar Agona str 21 H 10, version 2.01: 6 reactions and 14 genes.

1. GTP:alpha-D-glucose-1-phosphate guanylyltransferase
   D-Glucose 1-phosphate + GTP + proton => GDP-glucose + Diphosphate  (cytosol)
   Genes: WP_000011576.1 or SA21_RS19450

2. CDP-3,6-dideoxy-D-glucose 2-epimerase
   CDP-3,6-dideoxy-D-glucose <=> CDP-3,6-dideoxy-D-mannose  (cytosol)
   Genes: SA21_RS23770

3. ADP:glucose-1-phosphate adenylyltransferase
   ADP + D-Glucose 1-phosphate + proton <=> ADP alpha-D-glucoside(2-) + hydrogenphosphate  (cytosol)
   Genes: WP_001092269.1

4. Glucose-1-Phosphate Thymidylyltransferase, EC 2.7.7.24
   dTTP + D-Glucose 1-phosphate + proton => dTDP-glucose(2-) + Diphosphate  (cytosol)
   Genes: SA21_RS23755 or WP_000676080.1 or SA21_RS21520 or WP_000857531.1

5. DTDPglucose 4, 6-Dehydratase, EC 4.2.1.46
   dTDP-glucose(2-) => dTDP-4-dehydro-6-deoxy-alpha-D-glucose(2-) + Water  (cytosol)
   Genes: SA21_RS23760 or WP_000822143.1 or SA21_RS21510 or WP_000697849.1

6. ATP:D-ribose-5-phosphate 1-phosphotransferase
   ATP + alpha-D-Ribose 5-phosphate <=> ADP + proton + D-Ribose 1,5-bisphosphate  (cytosol)
   Genes: WP_000068097.1 or SA21_RS19135

Genes: WP_000011576.1, SA21_RS19450, SA21_RS23770, WP_001092269.1, SA21_RS23755, WP_000676080.1, SA21_RS21520, WP_000857531.1, WP_000068097.1, SA21_RS19135, SA21_RS23760, WP_000822143.1, SA21_RS21510, WP_000697849.1

Subsystem: Nucleotide sugar metabolism